A KEGG organism pathway
Organism: Bifidobacterium bifidum BGN4 (Prokaryotes > Bacteria > Actinomycetota > Bifidobacterium)
The steps and any description are KEGG's general ones. This genome's genes are matched to them by orthology.

Reaction sequence 1 (genes listed for only part of it)
1. ADP => dADP. dADP + Thioredoxin disulfide + H2O <=> Thioredoxin + ADP (R02017, EC 1.17.4.1). Catalysed by ribonucleoside-diphosphate reductase alpha chain: BBB_1601; ribonucleoside-diphosphate reductase beta chain: nrdF (BBB_1602).
2. dADP <=> dATP. Reaction R01137. No gene is listed for this step.
3. New starting compound: GDP => dGDP. dGDP + Thioredoxin disulfide + H2O <=> GDP + Thioredoxin (R02019, EC 1.17.4.1). Catalysed by ribonucleoside-diphosphate reductase alpha chain: BBB_1601; ribonucleoside-diphosphate reductase beta chain: nrdF.
4. dGDP <=> dGTP. Reaction R01857. No gene is listed for this step.
5. New starting compound: CDP => dCDP. dCDP + Thioredoxin disulfide + H2O <=> Thioredoxin + CDP (R02024, EC 1.17.4.1). Catalysed by ribonucleoside-diphosphate reductase alpha chain: BBB_1601; ribonucleoside-diphosphate reductase beta chain: nrdF.
6. dCDP <=> dCTP. Reaction R02326. No gene is listed for this step.
7. New starting compound: UDP <=> dUDP. dUDP + Thioredoxin disulfide + H2O <=> Thioredoxin + UDP (R02018, EC 1.17.4.1). Catalysed by ribonucleoside-diphosphate reductase alpha chain: BBB_1601; ribonucleoside-diphosphate reductase beta chain: nrdF.
8. dUDP <=> dUTP. Reaction R02331. No gene is listed for this step.

Reaction sequence 2 (genes listed for only part of it)
1. UDP <=> dUDP. Reaction R02018 (BBB_1601, nrdF), as in step 7 of reaction sequence 1.
2. dUDP <=> dUTP. Reaction R02331. No gene is listed for this step.
3. dUTP => dUMP. dUTP + H2O <=> dUMP + Diphosphate (R02100, EC 3.6.1.23). Catalysed by dUTP diphosphatase: dut (BBB_1229).
4. dUMP => dTMP. dUMP + 5,10-Methylenetetrahydrofolate <=> Dihydrofolate + dTMP (R02101, EC 2.1.1.45). Catalysed by thymidylate synthase: thyA (BBB_1460).
5. dTMP => dTDP. ATP + dTMP <=> ADP + dTDP (R02094, EC 2.7.4.9). Catalysed by dTMP kinase: tmk (BBB_1735).
6. dTDP <=> dTTP. Reaction R02093. No gene is listed for this step.

Reaction sequence 3 (genes listed for only part of it)
1. AMP => IMP. Reaction R00181. No gene is listed for this step.
2. IMP => Inosine. IMP + H2O <=> Inosine + Orthophosphate (R01126, EC 3.1.3.5). Catalysed by 5'-nucleotidase: BBB_1489.
3. From the substrate of step 1: AMP => Adenosine. AMP + H2O <=> Adenosine + Orthophosphate (R00183, EC 3.1.3.5). Catalysed by 5'-nucleotidase: BBB_1489.
4. Adenosine => Inosine. Adenosine + H2O <=> Inosine + Ammonia (R01560, EC 3.5.4.4). Catalysed by purine-nucleoside/S-methyl-5'-thioadenosine phosphorylase / adenosine deaminase: BBB_1595.
5. Inosine <=> Hypoxanthine. Inosine + Orthophosphate <=> Hypoxanthine + alpha-D-Ribose 1-phosphate (R01863, EC 2.4.2.1). Catalysed by purine-nucleoside/S-methyl-5'-thioadenosine phosphorylase / adenosine deaminase: BBB_1595.
6. Hypoxanthine => Xanthine. Reaction R01768 or R01769. No gene is listed for this step.
7. Xanthine => Urate. Reaction R02103 or R02107. No gene is listed for this step.

Reaction sequence 4 (genes listed for only part of it)
1. IMP => N6-(1,2-Dicarboxyethyl)-AMP. GTP + IMP + L-Aspartate <=> GDP + Orthophosphate + N6-(1,2-Dicarboxyethyl)-AMP (R01135, EC 6.3.4.4). Catalysed by adenylosuccinate synthase: purA (BBB_0134).
2. N6-(1,2-Dicarboxyethyl)-AMP => AMP. N6-(1,2-Dicarboxyethyl)-AMP <=> Fumarate + AMP (R01083, EC 4.3.2.2). Catalysed by adenylosuccinate lyase: purB (BBB_0621).
3. AMP <=> ADP. ATP + AMP <=> 2 ADP (R00127, EC 2.7.4.3). Catalysed by adenylate kinase: adk (BBB_1519).
4. ADP <=> ATP. Reaction R00331. No gene is listed for this step.

Reaction sequence 5 (genes listed for only part of it)
1. IMP => Xanthosine 5'-phosphate. IMP + NAD+ + H2O <=> Xanthosine 5'-phosphate + NADH + H+ (R01130, EC 1.1.1.205). Catalysed by IMP dehydrogenase: BBB_1001, guaB (BBB_1373).
2. Xanthosine 5'-phosphate => GMP. ATP + Xanthosine 5'-phosphate + Ammonia <=> AMP + Diphosphate + GMP (R01230, EC 6.3.5.2). Catalysed by GMP synthase (glutamine-hydrolysing): guaAA (BBB_0318), guaA (BBB_0770). Alternatively: ATP + Xanthosine 5'-phosphate + L-Glutamine + H2O <=> AMP + Diphosphate + GMP + L-Glutamate (R01231, EC 6.3.5.2). Catalysed by GMP synthase (glutamine-hydrolysing): guaAA, guaA.
3. GMP <=> GDP. Reaction R00332. No gene is listed for this step.
4. GDP <=> GTP. Reaction R00330. No gene is listed for this step.

Reaction sequence 6 (genes listed for only part of it)
1. UMP <=> UDP. ATP + UMP <=> ADP + UDP (R00158, EC 2.7.4.22). Catalysed by uridylate kinase: pyrH (BBB_0993).
2. UDP <=> UTP. Reaction R00156. No gene is listed for this step.
3. UTP => CTP. ATP + UTP + Ammonia <=> ADP + Orthophosphate + CTP (R00571, EC 6.3.4.2). Catalysed by CTP synthase: pyrG (BBB_0815). Alternatively: ATP + UTP + L-Glutamine + H2O <=> ADP + Orthophosphate + CTP + L-Glutamate (R00573, EC 6.3.4.2). Catalysed by CTP synthase: pyrG.
4. CTP <=> CDP. Reaction R00570. No gene is listed for this step.

Reaction sequence 7 (genes listed for only part of it)
1. GMP => Guanosine. GMP + H2O <=> Guanosine + Orthophosphate (R01227, EC 3.1.3.5). Catalysed by 5'-nucleotidase: BBB_1489.
2. Guanosine <=> Guanine. Guanosine + Orthophosphate <=> Guanine + alpha-D-Ribose 1-phosphate (R02147, EC 2.4.2.1). Catalysed by purine-nucleoside/S-methyl-5'-thioadenosine phosphorylase / adenosine deaminase: BBB_1595.
3. Guanine => Xanthine. Reaction R01676. No gene is listed for this step.
4. Xanthine => Urate. Reaction R02103 or R02107. No gene is listed for this step.

Further reactions
Adenine <=> AMP. AMP + Diphosphate <=> Adenine + 5-Phospho-alpha-D-ribose 1-diphosphate (R00190, EC 2.4.2.7). Catalysed by adenine phosphoribosyltransferase: apt (BBB_0936).
Hypoxanthine => IMP. IMP + Diphosphate <=> Hypoxanthine + 5-Phospho-alpha-D-ribose 1-diphosphate (R01132, EC 2.4.2.8). Catalysed by hypoxanthine phosphoribosyltransferase: hpt (BBB_1422).
dGTP => Deoxyguanosine. dGTP + H2O <=> Deoxyguanosine + Triphosphate (R01856, EC 3.1.5.1). Catalysed by dGTPase: dgt (BBB_1317).
dGMP => Deoxyguanosine. dGMP + H2O <=> Deoxyguanosine + Orthophosphate (R01968, EC 3.1.3.5). Catalysed by 5'-nucleotidase: BBB_1489.
Guanine => GMP. GMP + Diphosphate <=> Guanine + 5-Phospho-alpha-D-ribose 1-diphosphate (R01229, EC 2.4.2.22, 2.4.2.8). Catalysed by hypoxanthine phosphoribosyltransferase: hpt; xanthine phosphoribosyltransferase: xpt (BBB_0794).
Uracil => UMP. UMP + Diphosphate <=> Uracil + 5-Phospho-alpha-D-ribose 1-diphosphate (R00966, EC 2.4.2.9). Catalysed by uracil phosphoribosyltransferase: upp (BBB_0152).
UMP => Uridine. UMP + H2O <=> Uridine + Orthophosphate (R00963, EC 3.1.3.5). Catalysed by 5'-nucleotidase: BBB_1489.
CMP => Cytidine. CMP + H2O <=> Cytidine + Orthophosphate (R00511, EC 3.1.3.5). Catalysed by 5'-nucleotidase: BBB_1489.
dUMP => dUDP. ATP + dUMP <=> ADP + dUDP (R02098, EC 2.7.4.9). Catalysed by dTMP kinase: tmk.
dUMP => Deoxyuridine. dUMP + H2O <=> Deoxyuridine + Orthophosphate (R02102, EC 3.1.3.5). Catalysed by 5'-nucleotidase: BBB_1489.
dCMP => Deoxycytidine. dCMP + H2O <=> Deoxycytidine + Orthophosphate (R01664, EC 3.1.3.5). Catalysed by 5'-nucleotidase: BBB_1489.
dCTP => dUTP. dCTP + H2O <=> dUTP + Ammonia (R02325, EC 3.5.4.13). Catalysed by dCTP deaminase: dcd (BBB_1811).
dTMP => Thymidine. dTMP + H2O <=> Thymidine + Orthophosphate (R01569, EC 3.1.3.5). Catalysed by 5'-nucleotidase: BBB_1489.
dTTP => dTMP. dTTP + H2O <=> dTMP + Diphosphate (R11323, EC 3.6.1.-). Catalysed by nucleoside triphosphate pyrophosphatase: maf (BBB_0225).
Adenosine <=> Adenine. Adenosine + Orthophosphate <=> Adenine + alpha-D-Ribose 1-phosphate (R01561, EC 2.4.2.1). Catalysed by purine-nucleoside/S-methyl-5'-thioadenosine phosphorylase / adenosine deaminase: BBB_1595.
Xanthine => Xanthosine 5'-phosphate. Xanthosine 5'-phosphate + Diphosphate <=> Xanthine + 5-Phospho-alpha-D-ribose 1-diphosphate (R02142, EC 2.4.2.22, 2.4.2.8). Catalysed by hypoxanthine phosphoribosyltransferase: hpt; xanthine phosphoribosyltransferase: xpt.
Xanthosine 5'-phosphate => Xanthosine. Xanthosine 5'-phosphate + H2O <=> Xanthosine + Orthophosphate (R02719, EC 3.1.3.5). Catalysed by 5'-nucleotidase: BBB_1489.
ATP => dATP. ATP + Formate <=> dATP + CO2 + H2O (R11634, EC 1.1.98.6). Catalysed by ribonucleoside-triphosphate reductase (formate): nrdD (BBB_0431).
GTP => dGTP. GTP + Formate <=> dGTP + CO2 + H2O (R11633, EC 1.1.98.6). Catalysed by ribonucleoside-triphosphate reductase (formate): nrdD.
UTP => UMP. UTP + H2O <=> UMP + Diphosphate (R00662, EC 3.6.1.-). Catalysed by nucleoside triphosphate pyrophosphatase: maf.
UTP => dUTP. UTP + Formate <=> dUTP + CO2 + H2O (R11635, EC 1.1.98.6). Catalysed by ribonucleoside-triphosphate reductase (formate): nrdD.
CTP => CMP. CTP + H2O <=> CMP + Diphosphate (R00515, EC 3.6.1.-). Catalysed by nucleoside triphosphate pyrophosphatase: maf.
CTP => dCTP. CTP + Formate <=> dCTP + CO2 + H2O (R11636, EC 1.1.98.6). Catalysed by ribonucleoside-triphosphate reductase (formate): nrdD.
XTP => Xanthosine 5'-phosphate. XTP + H2O <=> Xanthosine 5'-phosphate + Diphosphate (R02720, EC 3.6.1.66). Catalysed by XTP/dITP diphosphohydrolase: BBB_0331.
dITP => 2'-Deoxyinosine 5'-phosphate. dITP + H2O <=> 2'-Deoxyinosine 5'-phosphate + Diphosphate (R03531, EC 3.6.1.66). Catalysed by XTP/dITP diphosphohydrolase: BBB_0331.
2'-Deoxyinosine 5'-phosphate => Deoxyinosine. 2'-Deoxyinosine 5'-phosphate + H2O <=> Deoxyinosine + Orthophosphate (R12958, EC 3.1.3.5). Catalysed by 5'-nucleotidase: BBB_1489.
dAMP <=> dADP. ATP + dAMP <=> ADP + dADP (R01547, EC 2.7.4.3). Catalysed by adenylate kinase: adk.
dAMP => Deoxyadenosine. dAMP + H2O <=> Deoxyadenosine + Orthophosphate (R02088, EC 3.1.3.5). Catalysed by 5'-nucleotidase: BBB_1489.

The pathway described above: Nucleotide metabolism - Bifidobacterium bifidum BGN4
KEGG pathway bbf01232
Class: Pathway map
